type I lipoteichoic acid biosynthesis (S. aureus) in Veillonella sp. oral taxon 158 str. F0412
Subsystem of Generated by homology with MetaCyc database (JunGeng/Microbiota-D3), a genome-scale metabolic model of Veillonella sp. oral taxon 158 str. F0412. It holds 6 reactions and 5 genes.

- alpha-D-glucopyranose 1-phosphate + H+ + UTP <-> UDP-alpha-D-glucose + diphosphate in the system. UTP-glucose-1-phosphate uridylyltransferase;UTP--glucose-1-phosphate uridylyltransferase;UDP-glucose pyrophosphorylase;UTPmdashglucose-1-phosphate uridylyltransferase;UTP:glucose-1-phosphate uridylyltransferase;UDP-galactose/glucose pyrophosphorylase;UDP-D-glucose pyrophosphorylase (EC 2.7.7.64, 2.7.7.9), encoded by WP_009372060.1. PMID 16829585.
- UDP-alpha-D-glucose + Glcbeta1->3acyl2Gro -> H+ + UDP + Diglucosyl-diacylglycerol in the system. diglucosyl diacylglycerol synthase (1,6-linking) (EC 2.4.1.315), encoded by WP_009351306.1.
- UDP-alpha-D-glucose + 1,2-Diacyl-sn-glycerol -> Glcbeta1->3acyl2Gro + H+ + UDP in the system. monoglucosyldiacylglycerol synthase;diacylglycerol beta-glucosyltransferase (EC 2.4.1.336), encoded by WP_009351306.1.
- ATP + 1,2-Diacyl-sn-glycerol -> ADP + 1-acyl-2-hexadecenoyl-sn-glycero-3-phosphate + H+ in the system. diacylglycerol kinase (EC 2.7.1.107), encoded by WP_009352258.1.
- CTP + 1-acyl-2-hexadecenoyl-sn-glycero-3-phosphate + H+ -> CDP-DAG + diphosphate in the system. phosphatidate cytidylyltransferase;CTP:phosphatidate cytidyltransferase;CDP-diacylglycerol synthase (EC 2.7.7.41), encoded by WP_009351443.1.
- di-trans,octa-cis-undecaprenyl phosphate + UDP-N-acetyl-alpha-D-glucosamine -> N-acetyl-alpha-D-glucosaminyl-phospho-ditrans,octacis-undecaprenol + UDP in the system. undecaprenyl phosphate-N-acetyl-alpha-D-glucosamine transferase, encoded by WP_009351305.1.

Genes: WP_009372060.1, WP_009351306.1, WP_009352258.1, WP_009351443.1, WP_009351305.1